NADPH repair (prokaryotes) in an organism or community that the file does not name
Subsystem of bin_016 (David-Lee86/min-com-choc), a genome-scale metabolic model of an organism or community that the file does not name. It holds 4 reactions and 2 genes.

1. RXN-20456
   NADPH + H2O -> (R)-NADPHX  (cytosol)

2. (6R)-6beta-hydroxy-1,4,5,6-tetrahydronicotinamide-adenine-dinucleotide-phosphate 6-epimerase (RXN-13142)
   (R)-NADPHX -> (S)-NADPHX  (cytosol)
   Genes: (bin_016_contig46_39978_40286_+) or (bin_016_contig46_39448_39975_+)

3. (6S)-6beta-hydroxy-1,4,5,6-tetrahydronicotinamide-adenine-dinucleotide-phosphate hydro-lyase (ADP-hydrolysing; NADPH-forming) (RXN-13141)
   (S)-NADPHX + ADP -> NADPH + AMP + phosphate + H+  (cytosol)
   Genes: (bin_016_contig46_39978_40286_+) or (bin_016_contig46_39448_39975_+)

4. RXN-20457
   NADPH + H2O -> (S)-NADPHX  (cytosol)